Glycine, serine and threonine metabolism in Aerococcus viridans CCUG4311
Subsystem of EMBL GEMs Aerococcus viridans CCUG4311, a genome-scale metabolic model of Aerococcus viridans CCUG4311. It holds 3 reactions.
The model file names no subsystems; reactions are grouped by the subsystem or pathway that their identifiers have in BiGG, VMH, KEGG or MetaCyc, so a group may be only a fragment of its pathway.

1. Betaine-homocysteine S-methyltransferase (BHMT), EC 2.1.1.5
   Glycine betaine + L-Homocysteine → L-Methionine + N,N-Dimethylglycine  (cytosol)

2. DMGDH
   FAD + H2O + N,N-Dimethylglycine ⇌ FADH2 + Formaldehyde + Sarcosine  (cytosol)

3. Glycine-cleavage complex (GCCa), EC 1.4.4.2
   Glycine + H+ + Lipoylprotein → CO2 + S Aminomethyldihydrolipoylprotein  (cytosol)